One subsystem of M. tuberculosis iNJ661 (zakandrewking/Theseus), a genome-scale metabolic model of Mycobacterium tuberculosis H37Rv: 7 reactions and 7 genes.

1. dihydrodipicolinate synthase, EC 4.2.1.52
   L-Aspartate 4-semialdehyde + Pyruvate => 2,3-Dihydrodipicolinate + H+ + 2 H2O  (cytosol)
   Genes: dapA [Rv2753c]

2. dihydrodipicolinate reductase (NADPH), EC 1.3.1.26
   2,3-Dihydrodipicolinate + H+ + Nicotinamide adenine dinucleotide phosphate - reduced => Nicotinamide adenine dinucleotide phosphate + 2,3,4,5-Tetrahydrodipicolinate  (cytosol)
   Genes: dapB [Rv2773c]

3. tetrahydrodipicolinate succinylase, EC 2.3.1.117
   H2O + Succinyl-CoA + 2,3,4,5-Tetrahydrodipicolinate => Coenzyme A + N-Succinyl-2-L-amino-6-oxoheptanedioate  (cytosol)
   Genes: dapD [Rv1201c]

4. succinyldiaminopimelate transaminase, EC 2.6.1.17
   2-Oxoglutarate + N-Succinyl-LL-2,6-diaminoheptanedioate <=> L-Glutamate + N-Succinyl-2-L-amino-6-oxoheptanedioate  (cytosol)
   Genes: dapC [Rv0858c]

5. succinyl-diaminopimelate desuccinylase, EC 3.5.1.18
   H2O + N-Succinyl-LL-2,6-diaminoheptanedioate => LL-2,6-Diaminoheptanedioate + Succinate  (cytosol)
   Genes: dapE [Rv1202]

6. diaminopimelate epimerase, EC 5.1.1.7
   LL-2,6-Diaminoheptanedioate <=> meso-2,6-Diaminoheptanedioate  (cytosol)
   Genes: dapF [Rv2726c]

7. diaminopimelate decarboxylase, EC 4.1.1.20
   meso-2,6-Diaminoheptanedioate + H+ => CO2 + L-Lysine  (cytosol)
   Genes: lysA [Rv1293]

Genes: lysA, dapF, dapB, dapA, dapE, dapC, dapD

Subsystem: Lysine Metabolism